One subsystem of Fischerella-sp-NIES-3754 (paromita98/RECONSTRUCTION-OF-GENOME-SCALE-METABOLIC-MODEL), a genome-scale metabolic model of an organism or community that the file does not name: 60 reactions.

1. Succinyl-CoA:acetyl-CoA C-acyltransferase, EC 2.3.1.9, 2.3.1.16
   CoA + 3-Oxoadipyl-CoA -> Acetyl-CoA + Succinyl-CoA  (cytosol)

2. acetyl-CoA:propanoyl-CoA 2-C-acetyltransferase, EC 2.3.1.9, 2.3.1.16
   Acetyl-CoA + Propionyl-CoA <-> CoA + 2-Methylacetoacetyl-CoA  (cytosol)

3. butanoyl-CoA:acetyl-CoA C-butanoyltransferase, EC 2.3.1.9, 2.3.1.16
   Acetyl-CoA + Butyryl-CoA <-> CoA + 3-Oxohexanoyl-CoA  (cytosol)

4. (S)-Hydroxyhexanoyl-CoA:NAD+ oxidoreductase, EC 1.1.1.35
   NAD + (S)-Hydroxyhexanoyl-CoA <-> H+ + NADH + 3-Oxohexanoyl-CoA  (cytosol)

5. Octanoyl-CoA:acetyl-CoA C-acyltransferase, EC 2.3.1.9, 2.3.1.16
   Acetyl-CoA + Octanoyl-CoA <-> CoA + 3-Oxodecanoyl-CoA  (cytosol)

6. (S)-Hydroxydecanoyl-CoA:NAD+ oxidoreductase, EC 1.1.1.35
   NAD + (S)-Hydroxydecanoyl-CoA <-> H+ + NADH + 3-Oxodecanoyl-CoA  (cytosol)

7. myristoyl-CoA:acetylCoA C-myristoyltransferase, EC 2.3.1.9, 2.3.1.16
   Acetyl-CoA + Myristoyl-CoA <-> CoA + 3-Oxopalmitoyl-CoA  (cytosol)

8. (S)-3-Hydroxyhexadecanoyl-CoA:NAD+ oxidoreductase, EC 1.1.1.35
   NAD + (S)-3-Hydroxyhexadecanoyl-CoA <-> H+ + NADH + 3-Oxopalmitoyl-CoA  (cytosol)

9. Decanoyl-CoA:acetyl-CoA C-acyltransferase, EC 2.3.1.9, 2.3.1.16
   Acetyl-CoA + Decanoyl-CoA <-> CoA + 3-Oxododecanoyl-CoA  (cytosol)

10. (S)-3-Hydroxydodecanoyl-CoA:NAD+ oxidoreductase, EC 1.1.1.35
   NAD + (S)-3-Hydroxydodecanoyl-CoA <-> H+ + NADH + 3-Oxododecanoyl-CoA  (cytosol)

11. Hexanoyl-CoA:acetyl-CoA C-acyltransferase, EC 2.3.1.9, 2.3.1.16
   Acetyl-CoA + Hexanoyl-CoA <-> CoA + 3-Oxooctanoyl-CoA  (cytosol)

12. (S)-Hydroxyoctanoyl-CoA:NAD+ oxidoreductase, EC 1.1.1.35
   NAD + (S)-Hydroxyoctanoyl-CoA <-> H+ + NADH + 3-Oxooctanoyl-CoA  (cytosol)

13. rxn03796, EC 2.3.1.9, 2.3.1.16
   CoA + Benzoyl acetyl-CoA <-> H+ + Acetyl-CoA + Benzoyl-CoA  (cytosol)

14. Acyl-CoA:acetyl-CoA C-acyltransferase, EC 2.3.1.9, 2.3.1.16
   Acetyl-CoA + Acyl-CoA <-> CoA + 3-Oxoacyl-CoA  (cytosol)

15. (3S)-3-Hydroxyacyl-CoA:NAD+ oxidoreductase, EC 1.1.1.35
   NAD + (S)-3-Hydroxyacyl-CoA <-> H+ + NADH + 3-Oxoacyl-CoA  (cytosol)

16. Lauroyl-CoA:acetyl-CoA C-acyltransferase, EC 2.3.1.9, 2.3.1.16
   Acetyl-CoA + Lauroyl-CoA <-> CoA + 3-Oxotetradecanoyl-CoA  (cytosol)

17. (S)-3-Hydroxytetradecanoyl-CoA:NAD+ oxidoreductase, EC 1.1.1.35
   H+ + NADH + 3-Oxotetradecanoyl-CoA -> NAD + (S)-3-Hydroxytetradecanoyl-CoA  (cytosol)

18. rxn07681, EC 2.3.1.9, 2.3.1.16
   Acetyl-CoA + OPC6-CoA <-> CoA + 3-Oxo-OPC8-CoA  (cytosol)

19. rxn07680, EC 1.1.1.35
   NAD + 3-Hydroxy-OPC8-CoA <-> H+ + NADH + 3-Oxo-OPC8-CoA  (cytosol)

20. rxn07685, EC 2.3.1.9, 2.3.1.16
   Acetyl-CoA + OPC4-CoA <-> CoA + 3-Oxo-OPC6-CoA  (cytosol)

21. rxn07684, EC 1.1.1.35
   NAD + 3-Hydroxy-OPC6-CoA <-> H+ + NADH + 3-Oxo-OPC6-CoA  (cytosol)

22. rxn07689, EC 2.3.1.9, 2.3.1.16
   Acetyl-CoA + (+)-7-Isojasmonic acid CoA <-> CoA + 3-Oxo-OPC4-CoA  (cytosol)

23. rxn07688, EC 1.1.1.35
   NAD + 3-Hydroxy-OPC4-CoA <-> H+ + NADH + 3-Oxo-OPC4-CoA  (cytosol)

24. rxn07727, EC 2.3.1.9, 2.3.1.16
   Acetyl-CoA + (4Z,7Z,10Z,13Z,16Z,19Z)-Docosahexaenoyl-CoA <-> CoA + (6Z,9Z,12Z,15Z,18Z,21Z)-3-Oxotetracosahexa-6,9,12,15,18,21-enoyl-CoA  (cytosol)

25. rxn07743, EC 2.3.1.9, 2.3.1.16
   Acetyl-CoA + (4Z,7Z,10Z,13Z,16Z)-Docosapentaenoyl-CoA <-> CoA + (6Z,9Z,12Z,15Z,18Z)-3-Oxotetracosapenta-6,9,12,15,18-enoyl-CoA  (cytosol)

26. 7-methyl-3-oxo-6-octenoyl-CoA:acetyl-CoA C-acyltransferase, EC 2.3.1.9, 2.3.1.16
   CoA + 7-Methyl-3-oxo-6-octenoyl-CoA <-> Acetyl-CoA + 5-Methylhex-4-enoyl-CoA  (cytosol)

27. 3-methylcrotonyl-CoA:acetyl-CoA C-acyltransferase, EC 2.3.1.9, 2.3.1.16
   CoA + 5-Methyl-3-oxo-4-hexenoyl-CoA <-> H+ + Acetyl-CoA + Dimethylacryloyl-CoA  (cytosol)

28. 3beta-Hydroxyandrost-5-en-17-one:NAD+ 3-oxidoreductase/delta5-delta-4 isomerase, EC 1.1.1.145
   NAD + DHA <-> H+ + NADH + Androstenedione  (cytosol)

29. 3beta-Hydroxyandrost-5-en-17-one:NADP+ 3-oxidoreductase, EC 1.1.1.145
   NADP + DHA <-> H+ + NADPH + Androstenedione  (cytosol)

30. (S)-3-Hydroxybutanoyl-CoA:NAD+ oxidoreductase, EC 1.1.1.35
   NAD + (S)-3-Hydroxybutyryl-CoA <-> H+ + NADH + Acetoacetyl-CoA  (cytosol)

31. Pregnenolone:NAD+ 3-oxidoreductase, EC 1.1.1.145
   NAD + Pregnenolone <-> H+ + NADH + Progesterone  (cytosol)

32. Pregnenolone:NADP+ 3-oxidoreductase, EC 1.1.1.145
   NADP + Pregnenolone <-> H+ + NADPH + Progesterone  (cytosol)

33. Testosterone delta5-delat4-isomerase, EC 1.1.1.145
   H+ + NADH + Testosterone <-> NAD + Androstenediol  (cytosol)

34. Testosterone delta5-delat4-isomerase, EC 1.1.1.145
   H+ + NADPH + Testosterone <-> NADP + Androstenediol  (cytosol)

35. Cortisol delta5-delat4-isomerase, EC 1.1.1.145
   H+ + NADH + Cortisol <-> NAD + 11beta,17alpha,21-Trihydroxypregnenolone  (cytosol)

36. Cortisol delta5-delat4-isomerase, EC 1.1.1.145
   H+ + NADPH + Cortisol <-> NADP + 11beta,17alpha,21-Trihydroxypregnenolone  (cytosol)

37. 3beta-Hydroxy-delta5-steroid:NAD+ 3-oxidoreductase, EC 1.1.1.145
   NAD + 3beta-Hydroxy-delta5-steroid <-> H+ + NADH + 3-Oxo-delta5-steroid  (cytosol)

38. 3-Oxo-delta5-steroid delta5-delat4-isomerase, EC 5.3.3.1
   3-Oxo-delta5-steroid <-> 3-Oxo-delta4-steroid  (cytosol)

39. 17alpha-Hydroxypregnenolone:NAD+ 3-oxidoreductase, EC 1.1.1.145
   NAD + 17alpha-Hydroxypregnenolone <-> H+ + NADH + 17alpha-Hydroxyprogesterone  (cytosol)

40. 17alpha-Hydroxypregnenolone:NADP+ 3-oxidoreductase, EC 1.1.1.145
   NADP + 17alpha-Hydroxypregnenolone <-> H+ + NADPH + 17alpha-Hydroxyprogesterone  (cytosol)

41. 21-Hydroxypregnenolone:NAD+ 3-oxidoreductase, EC 1.1.1.145
   NAD + 21-Hydroxypregnenolone <-> H+ + NADH + DOC  (cytosol)

42. 21-Hydroxypregnenolone:NADP+ 3-oxidoreductase, EC 1.1.1.145
   NADP + 21-Hydroxypregnenolone <-> H+ + NADPH + DOC  (cytosol)

43. 16alpha-Hydroxyandrost-4-ene-3,17-dione delta5-delat4-isomerase, EC 1.1.1.145
   H+ + NADH + 4-Androsten-16alpha-ol-3,17-dione <-> NAD + 16alpha-Hydroxydehydroepiandrosterone  (cytosol)

44. 16alpha-Hydroxyandrost-4-ene-3,17-dione delta5-delat4-isomerase, EC 1.1.1.145
   H+ + NADPH + 4-Androsten-16alpha-ol-3,17-dione <-> NADP + 16alpha-Hydroxydehydroepiandrosterone  (cytosol)

45. 3alpha,7alpha,24-trihydroxy-5beta-cholestanoyl-CoA:NAD+ oxidoreductase, EC 1.1.1.35
   NAD + 3alpha,7alpha,24-Trihydroxy-5beta-cholestanoyl-CoA <-> H+ + NADH + 3alpha,7alpha-Dihydroxy-5beta-24-oxocholestanoyl-CoA  (cytosol)

46. acetyl-CoA C-acyltransferase, putative / 3-ketoacyl-CoA thiolase, putative, EC 2.3.1.9, 2.3.1.16
   CoA + 3alpha,7alpha-Dihydroxy-5beta-24-oxocholestanoyl-CoA -> Propionyl-CoA + Chenodeoxyglycocholoyl-CoA  (cytosol)

47. 3alpha,7alpha,12alpha-trihydroxy-5beta-cholanoyl-CoA:propanoyl-CoA C-acyltransferase, EC 2.3.1.176, 2.3.1.154
   Propionyl-CoA + Choloyl-CoA <-> CoA + 3alpha,7alpha,12alpha-Trihydroxy-5beta-24-oxocholestanoyl-CoA  (cytosol)

48. 3alpha,7alpha,12alpha,24-tetrahydroxy-5beta-cholestanoyl-CoA:NAD+ oxidoreductase, EC 1.1.1.35
   NAD + 3alpha,7alpha,12alpha,24-Tetrahydroxy-5beta-cholestanoyl-CoA <-> H+ + NADH + 3alpha,7alpha,12alpha-Trihydroxy-5beta-24-oxocholestanoyl-CoA  (cytosol)

49. 3alpha,7alpha,12alpha,24-tetrahydroxy-5beta-cholestanoyl-CoA:NAD+ oxidoreductase, EC 1.1.1.35
   NAD + (24R,25R)-3alpha,7alpha,12alpha,24-Tetrahydroxy-5beta-cholestan-26- oyl-CoA <-> H+ + NADH + 3alpha,7alpha,12alpha-Trihydroxy-5beta-24-oxocholestanoyl-CoA  (cytosol)

50. 4,8,12-Trimethyltridecanoyl-CoA:propanoyl-CoA C2-4,8,12-trimethyltridecanoyltransferase, EC 2.3.1.176, 2.3.1.154
   Propionyl-CoA + 4,8,12-Trimethyltridecanoyl-CoA <-> CoA + 3-Oxopristanoyl-CoA  (cytosol)

51. Propanoyl-CoA:acetyl-CoA C-acyltransferase, EC 2.3.1.176, 2.3.1.154
   Propionyl-CoA + Chenodeoxycholoyl-CoA <-> CoA + 3alpha,7alpha-Dihydroxy-5beta-24-oxocholestanoyl-CoA  (cytosol)

52. 11-Deoxycortisol delta5-delat4-isomerase, EC 1.1.1.145
   H+ + NADH + Cortodoxone <-> NAD + 17alpha,21-Dihydroxypregnenolone  (cytosol)

53. 11-Deoxycortisol delta5-delat4-isomerase, EC 1.1.1.145
   H+ + NADPH + Cortodoxone <-> NADP + 17alpha,21-Dihydroxypregnenolone  (cytosol)

54. (3S)-3-Hydroxyacyl-CoA:NAD+ oxidoreductase, EC 1.1.1.35
   NAD + (Hydroxymethylphenyl)succinyl-CoA <-> H+ + NADH + Benzoylsuccinyl-CoA  (cytosol)

55. (S)-3-hydroxyacyl-CoA:NAD+ oxidoreductase, EC 1.1.1.35
   H+ + NADH + 3-Oxoadipyl-CoA -> NAD + (3S)-3-Hydroxyadipyl-CoA  (cytosol)

56. Delta5-3-ketosteroid isomerase, EC 5.3.3.1
   Campesterol <-> Campest-4-en-3beta-ol  (cytosol)

57. 3-hydroxy-5-methylhex-4-enoyl-CoA:NAD+ oxidoreductase, EC 1.1.1.35
   NAD + 3-Hydroxy-5-methylhex-4-enoyl-CoA <-> H+ + NADH + 5-Methyl-3-oxo-4-hexenoyl-CoA  (cytosol)

58. 3-hydroxyacyl-CoA dehydrogenase (3-oxooctadecanoyl-CoA), EC 1.1.1.35
   NAD + (S)-3-Hydroxyoctadecanoyl-CoA -> H+ + NADH + 3-Oxostearoyl-CoA  (cytosol)

59. 3-ketoacyl-CoA thiolase, EC 2.3.1.9, 2.3.1.16
   CoA + 3-Oxostearoyl-CoA -> H+ + Acetyl-CoA + Palmitoyl-CoA  (cytosol)

60. 3-Hydroxy-2-methylpropanoate:NAD+ oxidoreductase, EC 1.1.1.35
   NAD + (2R)-3-hydroxy-2-methylpropanoate <-> H+ + NADH + (2S)-2-methyl-3-oxopropanoate  (cytosol)

Subsystem: cholesterol degradation to androstenedione II (cholesterol dehydrogenase)